One subsystem of Klebsiella_SEED_model (itsamit/GCM), a genome-scale metabolic model of an organism or community that the file does not name: 4 reactions and 4 genes.
The model file names no subsystems; reactions are grouped by the subsystem or pathway that their identifiers have in BiGG, VMH, KEGG or MetaCyc, so a group may be only a fragment of its pathway.

1. ammonium-hydroxide:NADP+ oxidoreductase, EC 1.6.6.-, 1.7.1.15, 1.7.1.4
   3 NADH + 5 H+ + Nitrite -> 2 H2O + 3 NAD + NH3  (cytosol_0)
   Genes: fig|6666666.1000593.peg.1410 and unknown gene and fig|6666666.1000593.peg.1411

2. ammonia NAD plus oxidoreductase, EC 1.7.1.10, 1.7.99.1
   H2O + NAD + NH3 <-> NADH + 2 H+ + Hydroxylamine  (cytosol_0)
   Genes: fig|6666666.1000593.peg.2633

3. nitrite NADP plus oxidoreductase, EC 1.7.1.2, 1.7.1.3
   H2O + NADP + Nitrite <-> NADPH + H+ + Nitrate  (cytosol_0)
   Genes: fig|6666666.1000593.peg.175

4. Nitrite reductase NADPH, EC 1.7.1.4
   3 NADPH + 5 H+ + Nitrite -> 2 H2O + 3 NADP + NH3  (cytosol_0)
   Genes: fig|6666666.1000593.peg.1411 or fig|6666666.1000593.peg.1410

Subsystem: Nitrogen metabolism